# 2-Oxocarboxylic acid metabolism - Macrococcus sp. IME1552
KEGG pathway macr01210
Organism: Macrococcus sp. IME1552 (Prokaryotes > Bacteria > Bacilli > Macrococcus)
Projected from a reference pathway through KEGG orthologs, so not all of it need apply to this organism.
Class: Pathway map

[Citrate cycle, first carbon oxidation, oxaloacetate => 2-oxoglutarate (module M00010, complete in this genome)]
1. Oxaloacetate + Acetyl-CoA => Citrate. Citrate + CoA <=> Acetyl-CoA + H2O + Oxaloacetate (R00351, EC 2.3.3.1, 2.3.3.5). Catalysed by citrate synthase: BHM04_02055.
2. Citrate => Isocitrate. Citrate <=> cis-Aconitate + H2O (R01325, EC 4.2.1.3). Catalysed by aconitate hydratase: BHM04_04325. Then: Isocitrate <=> cis-Aconitate + H2O (R01900, EC 4.2.1.3). Catalysed by aconitate hydratase: BHM04_04325. Alternatively: Citrate <=> Isocitrate (R01324, EC 4.2.1.3). Catalysed by aconitate hydratase: BHM04_04325.
3. Isocitrate => 2-Oxoglutarate. Isocitrate + NADP+ <=> Oxalosuccinate + NADPH + H+ (R01899, EC 1.1.1.42). Catalysed by isocitrate dehydrogenase: BHM04_02060. Then: Oxalosuccinate <=> 2-Oxoglutarate + CO2 (R00268, EC 1.1.1.42). Catalysed by isocitrate dehydrogenase: BHM04_02060. Alternatively: Isocitrate + NADP+ <=> 2-Oxoglutarate + CO2 + NADPH + H+ (R00267, EC 1.1.1.42). Catalysed by isocitrate dehydrogenase: BHM04_02060.

[Further reactions]
Pyruvate => (S)-2-Acetolactate. (S)-2-Acetolactate + CO2 <=> 2 Pyruvate (R00226, EC 2.2.1.6). Catalysed by acetolactate synthase I/II/III large subunit: BHM04_10640.
3-Methyl-2-oxobutanoic acid <=> L-Valine. L-Valine + 2-Oxoglutarate <=> 3-Methyl-2-oxobutanoic acid + L-Glutamate (R01214, EC 2.6.1.42). Catalysed by branched-chain amino acid aminotransferase: BHM04_11450.
2-Oxobutanoate => (S)-2-Aceto-2-hydroxybutanoate. Pyruvate + 2-Oxobutanoate <=> (S)-2-Aceto-2-hydroxybutanoate + CO2 (R08648, EC 2.2.1.6). Catalysed by acetolactate synthase I/II/III large subunit: BHM04_10640.
(S)-3-Methyl-2-oxopentanoic acid <=> L-Isoleucine. L-Isoleucine + 2-Oxoglutarate <=> (S)-3-Methyl-2-oxopentanoic acid + L-Glutamate (R02199, EC 2.6.1.42). Catalysed by branched-chain amino acid aminotransferase: BHM04_11450.
L-Aspartate => 4-Phospho-L-aspartate. ATP + L-Aspartate <=> ADP + 4-Phospho-L-aspartate (R00480, EC 2.7.2.4). Catalysed by aspartate kinase: BHM04_03900, BHM04_04520.
4-Phospho-L-aspartate => L-Aspartate 4-semialdehyde. L-Aspartate 4-semialdehyde + Orthophosphate + NADP+ <=> 4-Phospho-L-aspartate + NADPH + H+ (R02291, EC 1.2.1.11). Catalysed by aspartate-semialdehyde dehydrogenase: BHM04_03895.
Links 2-Oxoglutarate + L-Phenylalanine and L-Glutamate + Phenylpyruvate. L-Phenylalanine + 2-Oxoglutarate <=> Phenylpyruvate + L-Glutamate (R00694, EC 2.6.1.1). Catalysed by aspartate aminotransferase: BHM04_03595.
Links 2-Oxoglutarate + L-Tyrosine and L-Glutamate + 3-(4-Hydroxyphenyl)pyruvate. L-Tyrosine + 2-Oxoglutarate <=> 3-(4-Hydroxyphenyl)pyruvate + L-Glutamate (R00734, EC 2.6.1.1). Catalysed by aspartate aminotransferase: BHM04_03595.
2-Oxoglutarate => Succinyl-CoA. 2 Reduced ferredoxin + Succinyl-CoA + CO2 + 2 H+ <=> 2 Oxidized ferredoxin + 2-Oxoglutarate + CoA (R01197, EC 1.2.7.11, 1.2.7.3). Catalysed by 2-oxoglutarate/2-oxoacid ferredoxin oxidoreductase subunit alpha: BHM04_04705; 2-oxoglutarate/2-oxoacid ferredoxin oxidoreductase subunit beta: BHM04_04700.
2-Oxoglutarate => Succinyl-CoA. 2-Oxoglutarate + CoA + NAD+ <=> Succinyl-CoA + CO2 + NADH + H+ (R08549, EC 1.2.1.105). Catalysed by 2-oxoglutarate dehydrogenase E1 component: BHM04_03805; dihydrolipoyl dehydrogenase: BHM04_05905, BHM04_08495; 2-oxoglutarate dehydrogenase E2 component (dihydrolipoamide succinyltransferase): BHM04_03810.
2-Oxoadipate => Glutaryl-CoA. 2-Oxoadipate + CoA + NAD+ <=> Glutaryl-CoA + CO2 + NADH + H+ (R01933, EC 1.2.1.-). Catalysed by dihydrolipoyl dehydrogenase: BHM04_05905, BHM04_08495; 2-oxoglutarate dehydrogenase E2 component (dihydrolipoamide succinyltransferase): BHM04_03810.
Pyruvate => Acetyl-CoA. Pyruvate + CoA + NAD+ <=> Acetyl-CoA + CO2 + NADH + H+ (R00209, EC 1.2.1.104). Catalysed by pyruvate dehydrogenase E1 component subunit alpha: BHM04_05920; pyruvate dehydrogenase E1 component subunit beta: BHM04_05915; dihydrolipoyl dehydrogenase: BHM04_05905, BHM04_08495; pyruvate dehydrogenase E2 component (dihydrolipoyllysine-residue acetyltransferase): BHM04_05910, BHM04_08480.
Pyruvate => Acetyl-CoA. 2 Reduced ferredoxin + Acetyl-CoA + CO2 + 2 H+ <=> 2 Oxidized ferredoxin + Pyruvate + CoA (R01196, EC 1.2.7.11). Catalysed by 2-oxoglutarate/2-oxoacid ferredoxin oxidoreductase subunit alpha: BHM04_04705; 2-oxoglutarate/2-oxoacid ferredoxin oxidoreductase subunit beta: BHM04_04700.
(S)-2-Acetolactate => (R)-Acetoin. (S)-2-Acetolactate <=> (R)-Acetoin + CO2 (R02948, EC 4.1.1.5). Catalysed by acetolactate decarboxylase: BHM04_10635.
3-Methyl-2-oxobutanoic acid => 2-Methylpropanoyl-CoA. 3-Methyl-2-oxobutanoic acid + CoA + NAD+ <=> 2-Methylpropanoyl-CoA + CO2 + NADH + H+ (R01210, EC 1.2.1.25). Catalysed by dihydrolipoyl dehydrogenase: BHM04_05905, BHM04_08495.
2-Oxobutanoate <=> (S)-2-Aminobutanoate. (S)-2-Aminobutanoate + 2-Oxoglutarate <=> 2-Oxobutanoate + L-Glutamate (R10991, EC 2.6.1.42). Catalysed by branched-chain amino acid aminotransferase: BHM04_11450.
(S)-3-Methyl-2-oxopentanoic acid => (S)-2-Methylbutanoyl-CoA. (S)-3-Methyl-2-oxopentanoic acid + CoA + NAD+ <=> (S)-2-Methylbutanoyl-CoA + CO2 + NADH + H+ (R03171, EC 1.2.1.25). Catalysed by dihydrolipoyl dehydrogenase: BHM04_05905, BHM04_08495.
Oxaloacetate <=> L-Aspartate. L-Aspartate + 2-Oxoglutarate <=> Oxaloacetate + L-Glutamate (R00355, EC 2.6.1.1). Catalysed by aspartate aminotransferase: BHM04_03595.
4-Methyl-2-oxopentanoate <=> L-Leucine. L-Leucine + 2-Oxoglutarate <=> 4-Methyl-2-oxopentanoate + L-Glutamate (R01090, EC 2.6.1.42). Catalysed by branched-chain amino acid aminotransferase: BHM04_11450.
4-Methyl-2-oxopentanoate => 3-Methylbutanoyl-CoA. 4-Methyl-2-oxopentanoate + CoA + NAD+ <=> 3-Methylbutanoyl-CoA + CO2 + NADH + H+ (R01651, EC 1.2.1.25). Catalysed by dihydrolipoyl dehydrogenase: BHM04_05905, BHM04_08495.
Links 2-Oxo-5-methylthiopentanoic acid and Homomethionine. 2-Oxo-5-methylthiopentanoic acid + L-Amino acid <=> Homomethionine + 2-Oxo acid (R08622, EC 2.6.1.-). Catalysed by branched-chain amino acid aminotransferase: BHM04_11450.
Links 2-Oxo-6-methylthiohexanoic acid and Dihomomethionine. 2-Oxo-6-methylthiohexanoic acid + L-Amino acid <=> Dihomomethionine + 2-Oxo acid (R08626, EC 2.6.1.-). Catalysed by branched-chain amino acid aminotransferase: BHM04_11450.

[Modules complete in this genome]
Citrate cycle, first carbon oxidation, oxaloacetate => 2-oxoglutarate (M00010)
Citrate cycle, second carbon oxidation, 2-oxoglutarate => oxaloacetate (M00011)
Pyruvate oxidation, pyruvate => acetyl-CoA (M00307)
